EhepatopenaeiTH1 (maureencarey/paradigm): Transport, extracellular
Organism: an organism or community that the file does not name
38 reactions and 5 genes.
The model file names no subsystems; reactions are grouped by the subsystem or pathway that their identifiers have in BiGG, VMH, KEGG or MetaCyc, so a group may be only a fragment of its pathway.

1. Ergosterol reversible transport (ERGSTt)
   Ergosterol [extracellular space] → Ergosterol [cytosol]
   Genes: EHP00_1461-t39_1-p1 or EHP00_1531-t39_1-p1

2. Glycerol transport via channel (GLYCt)
   Glycerol [cytosol] → Glycerol [extracellular space]
   Genes: EHP00_492-t39_1-p1

3. Zymosterol reversible transport (ZYMSTt)
   Zymosterol [extracellular space] → Zymosterol [cytosol]
   Genes: EHP00_1461-t39_1-p1 or EHP00_1531-t39_1-p1

4. Aminophospholipid translocase (pe1801829Z12Z), extracellular (PE1801829Z12Zt)
   ATP [cytosol] + H2O [cytosol] + Phosphatidylethanolamine (18:0/18:2(9Z,12Z)) [cytosol] → ADP [cytosol] + H+ [cytosol] + Phosphatidylethanolamine (18:0/18:2(9Z,12Z)) [extracellular space] + Phosphate [cytosol]
   Genes: EHP00_1475-t39_1-p1

5. Aminophospholipid translocase (pe18111Z1829Z12Z), extracellular (PE18111Z1829Z12Zt)
   ATP [cytosol] + H2O [cytosol] + Phosphatidylethanolamine (18:1(11Z)/18:2(9Z,12Z)) [cytosol] → ADP [cytosol] + H+ [cytosol] + Phosphatidylethanolamine (18:1(11Z)/18:2(9Z,12Z)) [extracellular space] + Phosphate [cytosol]
   Genes: EHP00_1475-t39_1-p1

6. Aminophospholipid translocase (pe18111Z1835Z9Z12Z), extracellular (PE18111Z1835Z9Z12Zt)
   ATP [cytosol] + H2O [cytosol] + Phosphatidylethanolamine (18:1(11Z)/18:3(5Z,9Z,12Z)) [cytosol] → ADP [cytosol] + H+ [cytosol] + Phosphatidylethanolamine (18:1(11Z)/18:3(5Z,9Z,12Z)) [extracellular space] + Phosphate [cytosol]
   Genes: EHP00_1475-t39_1-p1

7. Aminophospholipid translocase (pe1819Z1819Z), extracellular (PE1819Z1819Zt)
   ATP [cytosol] + H2O [cytosol] + Phosphatidylethanolamine (18:1(9Z)/18:1(9Z)) [cytosol] → ADP [cytosol] + H+ [cytosol] + Phosphatidylethanolamine (18:1(9Z)/18:1(9Z)) [extracellular space] + Phosphate [cytosol]
   Genes: EHP00_1475-t39_1-p1

8. Aminophospholipid translocase (pe1819Z1845Z9Z12Z15Z), extracellular (PE1819Z1845Z9Z12Z15Zt)
   ATP [cytosol] + H2O [cytosol] + Phosphatidylethanolamine (18:1(9Z)/18:4(5Z,9Z,12Z,15Z)) [cytosol] → ADP [cytosol] + H+ [cytosol] + Phosphatidylethanolamine (18:1(9Z)/18:4(5Z,9Z,12Z,15Z)) [extracellular space] + Phosphate [cytosol]
   Genes: EHP00_1475-t39_1-p1

9. Aminophospholipid translocase (pgp18111Z160), extracellular (PGP18111Z160t)
   ATP [cytosol] + H2O [cytosol] + Phosphatidylglycerophosphate (1-(11Z)-octadecenoyl,2-hexadecanoyl, 18:1(11Z)/16:0) [cytosol] → ADP [cytosol] + H+ [cytosol] + Phosphatidylglycerophosphate (1-(11Z)-octadecenoyl,2-hexadecanoyl, 18:1(11Z)/16:0) [extracellular space] + Phosphate [cytosol]
   Genes: EHP00_1475-t39_1-p1

10. Fecosterol reversible transport (FECOSTt)
   Fecosterol [extracellular space] → Fecosterol [cytosol]
   Genes: EHP00_1461-t39_1-p1 or EHP00_1531-t39_1-p1

11. Aminophospholipid translocase (pail1819Z160), extracellular (PAIL1819Z160t)
   ATP [cytosol] + H2O [cytosol] + 1-Phosphatidyl-D-myo-inositol (1-(9Z)-octadecenoyl,2-hexadecanoyl, 18:1(9Z)/16:0) [cytosol] → ADP [cytosol] + H+ [cytosol] + 1-Phosphatidyl-D-myo-inositol (1-(9Z)-octadecenoyl,2-hexadecanoyl, 18:1(9Z)/16:0) [extracellular space] + Phosphate [cytosol]
   Genes: EHP00_1475-t39_1-p1

12. Aminophospholipid translocase (pe1801819Z), extracellular (PE1801819Zt)
   ATP [cytosol] + H2O [cytosol] + Phosphatidylethanolamine (18:0/18:1(9Z)) [cytosol] → ADP [cytosol] + H+ [cytosol] + Phosphatidylethanolamine (18:0/18:1(9Z)) [extracellular space] + Phosphate [cytosol]
   Genes: EHP00_1475-t39_1-p1

13. Aminophospholipid translocase (pe1819Z1829Z12Z), extracellular (PE1819Z1829Z12Zt)
   ATP [cytosol] + H2O [cytosol] + Phosphatidylethanolamine (18:1(9Z)/18:2(9Z,12Z)) [cytosol] → ADP [cytosol] + H+ [cytosol] + Phosphatidylethanolamine (18:1(9Z)/18:2(9Z,12Z)) [extracellular space] + Phosphate [cytosol]
   Genes: EHP00_1475-t39_1-p1

14. Aminophospholipid translocase (pg18111Z160), extracellular (PG18111Z160t)
   ATP [cytosol] + H2O [cytosol] + Phosphatidylglycerol (1-(11Z)-octadecenoyl,2-hexadecanoyl, 18:1(11Z)/16:0) [cytosol] → ADP [cytosol] + H+ [cytosol] + Phosphatidylglycerol (1-(11Z)-octadecenoyl,2-hexadecanoyl, 18:1(11Z)/16:0) [extracellular space] + Phosphate [cytosol]
   Genes: EHP00_1475-t39_1-p1

15. Aminophospholipid translocase (pg1819Z160), extracellular (PG1819Z160t)
   ATP [cytosol] + H2O [cytosol] + Phosphatidylglycerol (1-(9Z)-octadecenoyl,2-hexadecanoyl, 18:1(9Z)/16:0) [cytosol] → ADP [cytosol] + H+ [cytosol] + Phosphatidylglycerol (1-(9Z)-octadecenoyl,2-hexadecanoyl, 18:1(9Z)/16:0) [extracellular space] + Phosphate [cytosol]
   Genes: EHP00_1475-t39_1-p1

16. Aminophospholipid translocase (pgp1819Z160), extracellular (PGP1819Z160t)
   ATP [cytosol] + H2O [cytosol] + Phosphatidylglycerophosphate (1-(9Z)-octadecenoyl,2-hexadecanoyl, 18:1(9Z)/16:0) [cytosol] → ADP [cytosol] + H+ [cytosol] + Phosphatidylglycerophosphate (1-(9Z)-octadecenoyl,2-hexadecanoyl, 18:1(9Z)/16:0) [extracellular space] + Phosphate [cytosol]
   Genes: EHP00_1475-t39_1-p1

17. Episterol reversible transport (EPISTt)
   Episterol [extracellular space] → Episterol [cytosol]
   Genes: EHP00_1461-t39_1-p1 or EHP00_1531-t39_1-p1

18. Sodium proton antiporter  HNA is 11 (NAt3_1)
   H+ [extracellular space] + Sodium [cytosol] → H+ [cytosol] + Sodium [extracellular space]
   Genes: EHP00_1237-t39_1-p1

19. Aminophospholipid translocase (pe1801835Z9Z12Z), extracellular (PE1801835Z9Z12Zt)
   ATP [cytosol] + H2O [cytosol] + Phosphatidylethanolamine (18:0/18:3(5Z,9Z,12Z)) [cytosol] → ADP [cytosol] + H+ [cytosol] + Phosphatidylethanolamine (18:0/18:3(5Z,9Z,12Z)) [extracellular space] + Phosphate [cytosol]
   Genes: EHP00_1475-t39_1-p1

20. Aminophospholipid translocase (pe1801845Z9Z12Z15Z), extracellular (PE1801845Z9Z12Z15Zt)
   ATP [cytosol] + H2O [cytosol] + Phosphatidylethanolamine (18:0/18:4(5Z,9Z,12Z,15Z)) [cytosol] → ADP [cytosol] + H+ [cytosol] + Phosphatidylethanolamine (18:0/18:4(5Z,9Z,12Z,15Z)) [extracellular space] + Phosphate [cytosol]
   Genes: EHP00_1475-t39_1-p1

21. Aminophospholipid translocase (pe18111Z1819Z), extracellular (PE18111Z1819Zt)
   ATP [cytosol] + H2O [cytosol] + Phosphatidylethanolamine (18:1(11Z)/18:1(9Z)) [cytosol] → ADP [cytosol] + H+ [cytosol] + Phosphatidylethanolamine (18:1(11Z)/18:1(9Z)) [extracellular space] + Phosphate [cytosol]
   Genes: EHP00_1475-t39_1-p1

22. Aminophospholipid translocase (pe18111Z1845Z9Z12Z15Z), extracellular (PE18111Z1845Z9Z12Z15Zt)
   ATP [cytosol] + H2O [cytosol] + Phosphatidylethanolamine (18:1(11Z)/18:4(5Z,9Z,12Z,15Z)) [cytosol] → ADP [cytosol] + H+ [cytosol] + Phosphatidylethanolamine (18:1(11Z)/18:4(5Z,9Z,12Z,15Z)) [extracellular space] + Phosphate [cytosol]
   Genes: EHP00_1475-t39_1-p1

23. Aminophospholipid translocase (pe1829Z12Z1835Z9Z12Z), extracellular (PE1829Z12Z1835Z9Z12Zt)
   ATP [cytosol] + H2O [cytosol] + Phosphatidylethanolamine (18:2(9Z,12Z)/18:3(5Z,9Z,12Z)) [cytosol] → ADP [cytosol] + H+ [cytosol] + Phosphatidylethanolamine (18:2(9Z,12Z)/18:3(5Z,9Z,12Z)) [extracellular space] + Phosphate [cytosol]
   Genes: EHP00_1475-t39_1-p1

24. Lanosterol reversible transport (LANOSTt)
   Lanosterol [extracellular space] → Lanosterol [cytosol]
   Genes: EHP00_1461-t39_1-p1 or EHP00_1531-t39_1-p1

25. Aminophospholipid translocase (pail18111Z160), extracellular (PAIL18111Z160t)
   ATP [cytosol] + H2O [cytosol] + 1-Phosphatidyl-D-myo-inositol (1-(11Z)-octadecenoyl,2-hexadecanoyl, 18:1(11Z)/16:0) [cytosol] → ADP [cytosol] + H+ [cytosol] + 1-Phosphatidyl-D-myo-inositol (1-(11Z)-octadecenoyl,2-hexadecanoyl, 18:1(11Z)/16:0) [extracellular space] + Phosphate [cytosol]
   Genes: EHP00_1475-t39_1-p1

26. Aminophospholipid translocase (pe1819Z1835Z9Z12Z), extracellular (PE1819Z1835Z9Z12Zt)
   ATP [cytosol] + H2O [cytosol] + Phosphatidylethanolamine (18:1(9Z)/18:3(5Z,9Z,12Z)) [cytosol] → ADP [cytosol] + H+ [cytosol] + Phosphatidylethanolamine (18:1(9Z)/18:3(5Z,9Z,12Z)) [extracellular space] + Phosphate [cytosol]
   Genes: EHP00_1475-t39_1-p1

27. Ca ATPase (CAATPS_1)
   ATP [cytosol] + Calcium [cytosol] + H2O [cytosol] → ADP [cytosol] + Calcium [extracellular space] + H+ [extracellular space] + Phosphate [cytosol]

28. ATPase  cytosolic (ATPS), EC 3.6.4.11, 3.6.3.27, 3.6.4.2, 3.6.3.15, 3.6.4.4, 3.6.3.12, 3.6.3.20, 3.6.4.9, 3.6.3.25, 3.6.3.28, 3.6.3.22, 3.6.3.5, 3.6.3.37, 3.6.3.50, 3.6.3.51, 3.6.3.6, 3.6.3.7, 3.6.4.12, 3.6.3.46, 3.6.4.3, 3.6.4.6, 3.6.3.1, 3.6.3.9, 3.6.3.19, 3.6.3.39, 3.6.3.54, 3.6.4.10, 3.6.1.3, 3.6.4.8, 3.6.3.38, 3.6.3.26, 3.6.3.3, 3.6.3.2, 3.6.3.23, 3.6.3.21, 3.6.3.29, 3.6.3.42, 3.6.3.17, 3.6.3.40, 3.6.3.32, 3.6.3.43, 3.6.3.47, 3.6.3.30, 3.6.3.31, 3.6.3.44, 3.6.3.4, 3.6.1.8, 3.6.3.48, 3.6.3.53, 3.6.4.1, 3.6.3.8, 3.6.4.5, 3.6.3.18, 3.6.3.24, 3.6.1.5, 3.6.3.36, 3.6.3.14, 3.6.3.34, 3.6.3.41, 3.6.3.35, 3.6.4.7, 3.6.3.33, 3.6.3.52, 3.6.4.13, 3.6.3.10, 3.6.3.11, 3.6.3.16, 3.6.1.15, 3.6.3.49
   ATP [cytosol] + H2O [cytosol] → ADP [cytosol] + H+ [extracellular space] + Phosphate [cytosol]

29. Active transport (r1162)
   ATP [cytosol] + H2O [cytosol] + Sulfate [cytosol] → ADP [cytosol] + H+ [cytosol] + Phosphate [cytosol] + Sulfate [extracellular space]

30. CAATPS
   ATP [cytosol] + 2 Calcium [cytosol] + H2O [cytosol] → ADP [cytosol] + 2 Calcium [extracellular space] + H+ [extracellular space] + Phosphate [cytosol]

31. Heme Transport by ABCg2 (PHEMEABCte)
   ATP [cytosol] + H2O [cytosol] + Protoheme C34H30FeN4O4 [cytosol] → ADP [cytosol] + H+ [cytosol] + Protoheme C34H30FeN4O4 [extracellular space] + Phosphate [cytosol]

32. Maltotetraose transport via ABC system (MALTTTRabc), EC 3.6.3
   ATP [cytosol] + H2O [cytosol] + Maltotetraose [extracellular space] → ADP [cytosol] + H+ [cytosol] + Maltotetraose [cytosol] + Phosphate [cytosol]

33. Uptake of uptake of Hexadecanoate by the enterocytes by the enterocytes (TTDCAFATPc)
   ATP [cytosol] + CoA [cytosol] + Tetradecanoate (n-C14:0) [extracellular space] → AMP [cytosol] + Diphosphate [cytosol] + Tetradecanoyl-CoA (n-C14:0CoA) [cytosol]

34. Maltopentaose transport via ABC system (MALTPTabc)
   ATP [cytosol] + H2O [cytosol] + Maltopentaose [extracellular space] → ADP [cytosol] + H+ [cytosol] + Maltopentaose [cytosol] + Phosphate [cytosol]

35. Glyceraldehyde facilitated diffusion (GLYALDt)
   D-Glyceraldehyde [extracellular space] → D-Glyceraldehyde [cytosol]

36. Uptake of Hexadecanoate by the enterocytes (PALFATPtc), EC 6.2.1.3
   ATP [cytosol] + CoA [cytosol] + Hexadecanoate (n-C16:0) [extracellular space] → AMP [cytosol] + Palmitoyl-CoA (n-C16:0CoA) [cytosol] + Diphosphate [cytosol]

37. Urea transport via facilitate diffusion (UREAt)
   Urea [extracellular space] → Urea [cytosol]

38. ATP-binding Cassette (ABC) TCDB:3.A.1.208.15 (r1530)
   ATP [cytosol] + Reduced glutathione [cytosol] + H2O [cytosol] → ADP [cytosol] + Reduced glutathione [extracellular space] + H+ [cytosol] + Phosphate [cytosol]